Pseudomonas_aeruginosa_H27930_SEED_model (liaochen1988/Source_code_for_Pseudomonas_Metabolomics_Paper): beta-Alanine metabolism
Organism: Pseudomonas aeruginosa
9 reactions and 27 genes.
The model file names no subsystems; reactions are grouped by the subsystem or pathway that their identifiers have in BiGG, VMH, KEGG or MetaCyc, so a group may be only a fragment of its pathway.

reaction | equation | compartment | EC | gene rule | PMID
rxn00501_c0: 3 Oxopropanoate NAD oxidoreductase decarboxylating CoA acetylating | NAD + CoA + 3-Oxopropanoate <=> NADH + CO2 + Acetyl-CoA | cytosol_0 | 1.2.1.18, 1.2.1.27 | fig|287.6617.peg.4586 or fig|287.6617.peg.1482 | -
rxn00658_c0: N-Acetyl-beta-alanine amidohydrolase | H2O + N-Acetyl-beta-alanine <=> Acetate + beta-Alanine | cytosol_0 | 3.5.1.21 | fig|287.6617.peg.1286 | -
rxn00656_c0: L-Alanine:3-oxopropanoate aminotransferase | L-Alanine + 3-Oxopropanoate <=> Pyruvate + beta-Alanine | cytosol_0 | 2.6.1.18 | fig|287.6617.peg.140 or fig|287.6617.peg.322 or fig|287.6617.peg.242 or fig|287.6617.peg.5885 | -
rxn00653_c0: 3 aminopropanal NAD oxidoreductase | NADH + 2 H+ + beta-Alanine <=> H2O + NAD + 3-Aminopropanal | cytosol_0 | 1.2.1.-, 1.2.1.19, 1.2.1.3 | fig|287.6617.peg.3064 or fig|287.6617.peg.3214 or fig|287.6617.peg.5883 or fig|287.6617.peg.393 or fig|287.6617.peg.240 or fig|287.6617.peg.794 or fig|287.6617.peg.1009 | -
rxn01791_c0: Pantoate beta alanine ligase AMP forming | ATP + beta-Alanine + Pantoate => PPi + AMP + 2 H+ + PAN | cytosol_0 | 6.3.2.1 | fig|287.6617.peg.5275 | -
rxn02261_c0: rxn02261 | CoA + 2 H+ + Hydracrylic acid <=> H2O + 3-Hydroxypropanoyl-CoA | cytosol_0 | 3.1.2.4 | fig|287.6617.peg.4589 | -
rxn02181_c0: 3-Hydroxypropionyl-CoA hydro-lyase | 3-Hydroxypropanoyl-CoA <=> H2O + Acrylyl-CoA | cytosol_0 | 4.2.1.116, 4.2.1.17 | (fig|287.6617.peg.2240 or fig|287.6617.peg.4718 or fig|287.6617.peg.2039 or fig|287.6617.peg.2321 or fig|287.6617.peg.4278 or fig|287.6617.peg.1612 or fig|287.6617.peg.5754 or fig|287.6617.peg.3545) or fig|287.6617.peg.1860 | -
rxn02182_c0: beta alanyl CoA ammonia lyase acryloyl CoA forming | beta-Alanyl-CoA <=> NH3 + Acrylyl-CoA | cytosol_0 | 4.3.1.6 | fig|287.6617.peg.5832 | -
rxn00346_c0: L aspartate 1 carboxy lyase beta alanine forming | L-Aspartate + H+ => CO2 + beta-Alanine | cytosol_0 | 4.1.1.11, 4.1.1.15 | fig|287.6617.peg.5276 | -